KBase model GCF_000021885.1: Peptidoglycan biosynthesis
Organism: Glaesserella parasuis SH0165
7 reactions and 3 genes.
The model file names no subsystems; reactions are grouped by the subsystem or pathway that their identifiers have in BiGG, VMH, KEGG or MetaCyc, so a group may be only a fragment of its pathway.

reaction | equation | compartment | EC | gene rule | PMID
Undecaprenyl-diphosphate phosphohydrolase | H2O + Bactoprenyl diphosphate => Phosphate + 2 H+ + Undecaprenylphosphate | cytosol | 3.6.1.27 | - | -
UDPMurAc(oyl-L-Ala-D-gamma-Glu-L-Lys-D-Ala-D-Ala):undecaprenyl-phosphate phospho-N-acetylmuramoyl-pentapeptide-transferase | Undecaprenylphosphate + UDPMurAc(oyl-L-Ala-D-gamma-Glu-L-Lys-D-Ala-D-Ala) <=> UMP + MurAc(oyl-L-Ala-D-gamma-Glu-L-Lys-D-Ala-D-Ala)-diphospho- undecaprenol | cytosol | 2.7.8.13 | HAPS_RS00580 | -
UDP-N-acetylmuramoyl-L-alanyl-gamma-D-glutamyl-meso-2,6-diaminopimeloyl-D-alanyl-D-alanine:undecaprenyl-phosphate phospho-N-acetylmuramoyl-pentapeptide-transferase | Undecaprenylphosphate + UDP-N-acetylmuramoyl-L-alanyl-D-glutamyl-6-carboxy-L-lysyl-D-alanyl- D-alanine <=> UMP + Undecaprenyl-diphospho-N-acetylmuramoyl-L-alanyl-D-glutamyl-meso-2-6-diaminopimeloyl-D-alanyl-D-alanine | cytosol | 2.7.8.13 | HAPS_RS00580 | -
UDP-N-acetyl-D-glucosamine:undecaprenyl-diphospho-N-acetylmuramoyl-L-alanyl-gamma-D-glutamyl-meso-2,6-diaminopimeloyl-D-alanyl-D-alanine 4-beta-N-acetylglucosaminlytransferase | UDP-N-acetylglucosamine + Undecaprenyl-diphospho-N-acetylmuramoyl-L-alanyl-D-glutamyl-meso-2-6-diaminopimeloyl-D-alanyl-D-alanine <=> UDP + Undecaprenyl-diphospho-N-acetylmuramoyl--N-acetylglucosamine-L-ala-D-glu-meso-2-6-diaminopimeloyl-D-ala-D-ala | cytosol | 2.4.1.227 | HAPS_RS00595 | -
Undecaprenyl-diphospho-N-acetylmuramoyl-(N-acetylglucosamine)- | ATP + NH3 + Undecaprenyl-diphospho-N-acetylmuramoyl--N-acetylglucosamine-L-ala-D-glu-meso-2-6-diaminopimeloyl-D-ala-D-ala => ADP + Phosphate + H+ + Undecaprenyl-diphospho-N-acetylmuramoyl-(N-acetylglucosamine)-L-alanyl-D-glutaminyl-meso-2,6-diaminopimeloyl-D-alanyl-D-alanine | cytosol | 6.3.1.2 | HAPS_RS07925 | -
UDP-N-acetyl-D-glucosamine:N-acetyl-alpha-D-muramyl(oyl-L-Ala-gamma-D-Glu-L-Lys-D-Ala-D-Ala)-diphosphoundecaprenol 4-beta-N-acetylglucosaminlytransferase | UDP-N-acetylglucosamine + MurAc(oyl-L-Ala-D-gamma-Glu-L-Lys-D-Ala-D-Ala)-diphospho- undecaprenol <=> UDP + Undecaprenyl-diphospho-N-acetylmuramoyl-(N-acetylglucosamine)-L-alanyl-gamma-D-glutamyl-L-lysyl-D-alanyl-D-alanine | cytosol | 2.4.1.227 | HAPS_RS00595 | -
Undecaprenyl-diphospho-N-acetylmuramoyl-(N-acetylglucosamine)-L-alanyl-gamma-D-glutamyl-L-lysyl-D-alanyl-D-alanine:ammonia ligase (ADP-forming) | ATP + NH3 + Undecaprenyl-diphospho-N-acetylmuramoyl-(N-acetylglucosamine)-L-alanyl-gamma-D-glutamyl-L-lysyl-D-alanyl-D-alanine => ADP + Phosphate + H+ + Undecaprenyl-diphospho-N-acetylmuramoyl-(N-acetylglucosamine)-L-alanyl-D-isoglutaminyl-L-lysyl-D-alanyl-D-alanine | cytosol | 6.3.5.- | HAPS_RS07925 | -

Genes: HAPS_RS00595, HAPS_RS00580, HAPS_RS07925